Cell Envelope Biosynthesis in Dialister invisus DSM 15470
Subsystem of EMBL GEMs Dialister invisus DSM 15470, a genome-scale metabolic model of Dialister invisus DSM 15470. It holds 92 reactions and 25 genes.
The model file names no subsystems; reactions are grouped by the subsystem or pathway that their identifiers have in BiGG, VMH, KEGG or MetaCyc, so a group may be only a fragment of its pathway.

1. 3-oxoacyl-[acyl-carrier-protein] reductase (n-C4:0), EC 1.1.1.100
   Acetoacetyl-ACP + H+ + NADPH <=> (3R)-3-Hydroxyacyl-[acyl-carrier protein] + NADP+  (cytosol)
   Genes: fabG

2. 3-hydroxyacyl-[acyl-carrier-protein] dehydratase (n-C4:0), EC 4.2.1.58
   (3R)-3-Hydroxyacyl-[acyl-carrier protein] => But-2-enoyl-[acyl-carrier protein] + H2O  (cytosol)
   Genes: fabZ

3. Enoyl-[acyl-carrier-protein] reductase (NADH) (n-C4:0), EC 2.3.1.-
   But-2-enoyl-[acyl-carrier protein] + H+ + NADH => Butyryl-ACP (n-C4:0ACP) + NAD+  (cytosol)
   Genes: GCWU000321_RS02265

4. 3-oxoacyl-[acyl-carrier-protein] synthase (n-C6:0), EC 2.3.1.86
   Butyryl-ACP (n-C4:0ACP) + H+ + Malonyl-[acyl-carrier protein] => 3-Oxohexanoyl-[acyl-carrier protein] + Acyl carrier protein + CO2  (cytosol)
   Genes: fabF or GCWU000321_RS03530

5. 3-oxoacyl-[acyl-carrier-protein] reductase (n-C6:0), EC 2.3.1.86
   3-Oxohexanoyl-[acyl-carrier protein] + H+ + NADPH <=> (R)-3-Hydroxyhexanoyl-[acyl-carrier protein] + NADP+  (cytosol)
   Genes: fabG

6. 3-hydroxyacyl-[acyl-carrier-protein] dehydratase (n-C6:0), EC 4.2.1.59
   (R)-3-Hydroxyhexanoyl-[acyl-carrier protein] => H2O + Trans-Hex-2-enoyl-[acyl-carrier protein]  (cytosol)
   Genes: fabZ

7. Enoyl-[acyl-carrier-protein] reductase (NADH) (n-C6:0), EC 2.3.1.-
   H+ + NADH + Trans-Hex-2-enoyl-[acyl-carrier protein] => Hexanoyl-ACP (n-C6:0ACP) + NAD+  (cytosol)
   Genes: GCWU000321_RS02265

8. 3-oxoacyl-[acyl-carrier-protein] synthase (n-C8:0), EC 2.3.1.86
   H+ + Hexanoyl-ACP (n-C6:0ACP) + Malonyl-[acyl-carrier protein] => 3-Oxooctanoyl-[acyl-carrier protein] + Acyl carrier protein + CO2  (cytosol)
   Genes: fabF or GCWU000321_RS03530

9. 3-oxoacyl-[acyl-carrier-protein] reductase (n-C8:0), EC 2.3.1.86
   3-Oxooctanoyl-[acyl-carrier protein] + H+ + NADPH <=> (R)-3-Hydroxyoctanoyl-[acyl-carrier protein] + NADP+  (cytosol)
   Genes: fabG

10. 3-hydroxyacyl-[acyl-carrier-protein] dehydratase (n-C8:0), EC 4.2.1.59
   (R)-3-Hydroxyoctanoyl-[acyl-carrier protein] => H2O + Trans-Oct-2-enoyl-[acyl-carrier protein]  (cytosol)
   Genes: fabZ

11. Enoyl-[acyl-carrier-protein] reductase (NADH) (n-C8:0), EC 2.3.1.-
   H+ + NADH + Trans-Oct-2-enoyl-[acyl-carrier protein] => NAD+ + Octanoyl-ACP (n-C8:0ACP)  (cytosol)
   Genes: GCWU000321_RS02265

12. 3-oxoacyl-[acyl-carrier-protein] synthase (n-C10:0), EC 2.3.1.86
   H+ + Malonyl-[acyl-carrier protein] + Octanoyl-ACP (n-C8:0ACP) => 3-Oxodecanoyl-[acyl-carrier protein] + Acyl carrier protein + CO2  (cytosol)
   Genes: fabF or GCWU000321_RS03530

13. 3-oxoacyl-[acyl-carrier-protein] reductase (n-C10:0), EC 2.3.1.86
   3-Oxodecanoyl-[acyl-carrier protein] + H+ + NADPH <=> (R)-3-Hydroxydecanoyl-[acyl-carrier protein] + NADP+  (cytosol)
   Genes: fabG

14. 3-hydroxyacyl-[acyl-carrier-protein] dehydratase (n-C10:0), EC 4.2.1.59
   (R)-3-Hydroxydecanoyl-[acyl-carrier protein] => H2O + Trans-Dec-2-enoyl-[acyl-carrier protein]  (cytosol)
   Genes: fabZ

15. Enoyl-[acyl-carrier-protein] reductase (NADH) (n-C10:0), EC 2.3.1.-
   H+ + NADH + Trans-Dec-2-enoyl-[acyl-carrier protein] => Decanoyl-ACP (n-C10:0ACP) + NAD+  (cytosol)
   Genes: GCWU000321_RS02265

16. 3-oxoacyl-[acyl-carrier-protein] synthase (n-C12:0), EC 2.3.1.86
   Decanoyl-ACP (n-C10:0ACP) + H+ + Malonyl-[acyl-carrier protein] => 3-Oxododecanoyl-[acyl-carrier protein] + Acyl carrier protein + CO2  (cytosol)
   Genes: fabF or GCWU000321_RS03530

17. 3-oxoacyl-[acyl-carrier-protein] reductase (n-C12:0), EC 2.3.1.86
   3-Oxododecanoyl-[acyl-carrier protein] + H+ + NADPH <=> (R)-3-Hydroxydodecanoyl-[acyl-carrier protein] + NADP+  (cytosol)
   Genes: fabG

18. 3-hydroxyacyl-[acyl-carrier-protein] dehydratase (n-C12:0), EC 4.2.1.59
   (R)-3-Hydroxydodecanoyl-[acyl-carrier protein] => H2O + Trans-Dodec-2-enoyl-[acyl-carrier protein]  (cytosol)
   Genes: fabZ

19. Enoyl-[acyl-carrier-protein] reductase (NADH) (n-C12:0), EC 2.3.1.-
   H+ + NADH + Trans-Dodec-2-enoyl-[acyl-carrier protein] => Dodecanoyl-ACP (n-C12:0ACP) + NAD+  (cytosol)
   Genes: GCWU000321_RS02265

20. 3-oxoacyl-[acyl-carrier-protein] synthase (n-C14:0), EC 2.3.1.86
   Dodecanoyl-ACP (n-C12:0ACP) + H+ + Malonyl-[acyl-carrier protein] => 3-Oxotetradecanoyl-[acyl-carrier protein] + Acyl carrier protein + CO2  (cytosol)
   Genes: fabF or GCWU000321_RS03530

21. 3-oxoacyl-[acyl-carrier-protein] reductase (n-C14:0), EC 2.3.1.86
   3-Oxotetradecanoyl-[acyl-carrier protein] + H+ + NADPH <=> (R)-3-Hydroxytetradecanoyl-[acyl-carrier protein] + NADP+  (cytosol)
   Genes: fabG

22. 3-hydroxyacyl-[acyl-carrier-protein] dehydratase (n-C14:0), EC 4.2.1.59
   (R)-3-Hydroxytetradecanoyl-[acyl-carrier protein] => H2O + Trans-Tetradec-2-enoyl-[acyl-carrier protein]  (cytosol)
   Genes: fabZ

23. Enoyl-[acyl-carrier-protein] reductase (NADH) (n-C14:0), EC 2.3.1.-
   H+ + NADH + Trans-Tetradec-2-enoyl-[acyl-carrier protein] => Myristoyl-ACP (n-C14:0ACP) + NAD+  (cytosol)
   Genes: GCWU000321_RS02265

24. 3-oxoacyl-[acyl-carrier-protein] synthase (n-C16:0), EC 2.3.1.86
   H+ + Malonyl-[acyl-carrier protein] + Myristoyl-ACP (n-C14:0ACP) => 3-Oxohexadecanoyl-[acyl-carrier protein] + Acyl carrier protein + CO2  (cytosol)
   Genes: fabF or GCWU000321_RS03530

25. 3-oxoacyl-[acyl-carrier-protein] reductase (n-C16:0), EC 2.3.1.86
   3-Oxohexadecanoyl-[acyl-carrier protein] + H+ + NADPH <=> R-3-hydroxypalmitoyl-[acyl-carrier protein] + NADP+  (cytosol)
   Genes: fabG

26. 3-hydroxyacyl-[acyl-carrier-protein] dehydratase (n-C16:0), EC 4.2.1.59
   R-3-hydroxypalmitoyl-[acyl-carrier protein] => H2O + Trans-Hexadec-2-enoyl-[acyl-carrier protein]  (cytosol)
   Genes: fabZ

27. Enoyl-[acyl-carrier-protein] reductase (NADH) (n-C16:0), EC 1.3.1.9
   H+ + NADH + Trans-Hexadec-2-enoyl-[acyl-carrier protein] => NAD+ + Palmitoyl-ACP (n-C16:0ACP)  (cytosol)
   Genes: GCWU000321_RS02265

28. 3-oxoacyl-[acyl-carrier-protein] synthase (n-C18:0), EC 2.3.1.41
   H+ + Malonyl-[acyl-carrier protein] + Palmitoyl-ACP (n-C16:0ACP) => 3-Oxooctadecanoyl-[acyl-carrier protein] + Acyl carrier protein + CO2  (cytosol)
   Genes: fabF or GCWU000321_RS03530

29. 3-oxoacyl-[acyl-carrier-protein] reductase (n-C18:0), EC 1.1.1.100
   3-Oxooctadecanoyl-[acyl-carrier protein] + H+ + NADPH <=> (R)-3-Hydroxyoctadecanoyl-[acyl-carrier protein] + NADP+  (cytosol)
   Genes: fabG

30. 3-hydroxyacyl-[acyl-carrier-protein] dehydratase (n-C18:0), EC 4.2.1.61
   (R)-3-Hydroxyoctadecanoyl-[acyl-carrier protein] => H2O + Trans-octadec-2-enoyl-[acyl-carrier protein]  (cytosol)
   Genes: fabZ

31. Enoyl-[acyl-carrier-protein] reductase (NADH) (n-C18:0), EC 1.3.1.9
   H+ + NADH + Trans-octadec-2-enoyl-[acyl-carrier protein] => NAD+ + Octadecanoyl-ACP (n-C18:0ACP)  (cytosol)
   Genes: GCWU000321_RS02265

32. Acyl-[acyl-carrier-protein] synthetase (n-C14:0), EC 6.2.1.20
   Acyl carrier protein + ATP + Tetradecanoate (n-C14:0) => AMP + Myristoyl-ACP (n-C14:0ACP) + Diphosphate  (cytosol)

33. Acyl-[acyl-carrier-protein] synthetase  (n-C14:1), EC 6.2.1.20
   Acyl carrier protein + ATP + Tetradecenoate (n-C14:1) => AMP + Diphosphate + Cis-tetradec-7-enoyl-[acyl-carrier protein] (n-C14:1)  (cytosol)

34. 3-oxoacyl-[acyl-carrier-protein] synthase (n-C16:1), EC 2.3.1.41
   H+ + Malonyl-[acyl-carrier protein] + Cis-tetradec-7-enoyl-[acyl-carrier protein] (n-C14:1) => 3-oxo-cis-palm-9-eoyl-[acyl-carrier protein] + Acyl carrier protein + CO2  (cytosol)
   Genes: fabF or GCWU000321_RS03530

35. 3-oxoacyl-[acyl-carrier-protein] reductase (n-C16:1), EC 1.1.1.100
   3-oxo-cis-palm-9-eoyl-[acyl-carrier protein] + H+ + NADPH => (R)-3-hydroxy-cis-palm-9-eoyl-[acyl-carrier protein] + NADP+  (cytosol)
   Genes: fabG

36. 3-hydroxyacyl-[acyl-carrier-protein] dehydratase (n-C16:1), EC 4.2.1.61
   (R)-3-hydroxy-cis-palm-9-eoyl-[acyl-carrier protein] => H2O + Trans-3-cis-9-palmitoleoyl-[acyl-carrier protein]  (cytosol)
   Genes: fabZ

37. Enoyl-[acyl-carrier-protein] reductase (NADH) (n-C16:1), EC 1.3.1.9
   H+ + NADH + Trans-3-cis-9-palmitoleoyl-[acyl-carrier protein] => Cis-hexadec-9-enoyl-[acyl-carrier protein] (n-C16:1) + NAD+  (cytosol)
   Genes: GCWU000321_RS02265

38. 3-oxoacyl-[acyl-carrier-protein] synthase (n-C18:1), EC 2.3.1.179
   H+ + Cis-hexadec-9-enoyl-[acyl-carrier protein] (n-C16:1) + Malonyl-[acyl-carrier protein] => 3-oxo-cis-vacc-11-enoyl-[acyl-carrier protein] + Acyl carrier protein + CO2  (cytosol)
   Genes: fabF or GCWU000321_RS03530

39. 3-oxoacyl-[acyl-carrier-protein] reductase (n-C18:1), EC 1.1.1.100
   3-oxo-cis-vacc-11-enoyl-[acyl-carrier protein] + H+ + NADPH => (R)-3-hydroxy-cis-vacc-11-enoyl-[acyl-carrier protein] + NADP+  (cytosol)
   Genes: fabG

40. 3-hydroxyacyl-[acyl-carrier-protein] dehydratase (n-C18:1), EC 4.2.1.61
   (R)-3-hydroxy-cis-vacc-11-enoyl-[acyl-carrier protein] => H2O + Trans-3-cis-11-vacceoyl-[acyl-carrier protein]  (cytosol)
   Genes: fabZ

41. Enoyl-[acyl-carrier-protein] reductase (NADH) (n-C18:1), EC 1.3.1.9
   H+ + NADH + Trans-3-cis-11-vacceoyl-[acyl-carrier protein] => NAD+ + Cis-octadec-11-enoyl-[acyl-carrier protein] (n-C18:1)  (cytosol)
   Genes: GCWU000321_RS02265

42. Acyl-[acyl-carrier-protein] synthetase  (n-C16:0), EC 6.2.1.20
   Acyl carrier protein + ATP + Hexadecanoate (n-C16:0) => AMP + Palmitoyl-ACP (n-C16:0ACP) + Diphosphate  (cytosol)

43. Acyl-[acyl-carrier-protein] synthetase  (n-C16:1)
   Acyl carrier protein + ATP + Hexadecenoate (n-C16:1) => AMP + Cis-hexadec-9-enoyl-[acyl-carrier protein] (n-C16:1) + Diphosphate  (cytosol)

44. Acyl-[acyl-carrier-protein] synthetase  (n-C18:1)
   Acyl carrier protein + ATP + Octadecenoate (n-C18:1) => AMP + Cis-octadec-11-enoyl-[acyl-carrier protein] (n-C18:1) + Diphosphate  (cytosol)

45. Acyl-[acyl-carrier-protein] synthetase  (n-C18:0), EC 6.2.1.20
   Acyl carrier protein + ATP + Octadecanoate (n-C18:0) => AMP + Octadecanoyl-ACP (n-C18:0ACP) + Diphosphate  (cytosol)

46. Acyl-[acyl-carrier-protein] synthetase  (n-C12:0), EC 6.2.1.
   Acyl carrier protein + ATP + Dodecanoate (n-C12:0) => AMP + Dodecanoyl-ACP (n-C12:0ACP) + Diphosphate  (cytosol)

47. Trans-2-decenoyl-ACP isomerase
   Trans-Dec-2-enoyl-[acyl-carrier protein] <=> Cis-dec-3-enoyl-[acyl-carrier protein] (n-C10:1)  (cytosol)
   Genes: fabZ

48. 3-oxoacyl-[acyl-carrier-protein] synthase (n-C12:1), EC 2.3.1.41
   Cis-dec-3-enoyl-[acyl-carrier protein] (n-C10:1) + H+ + Malonyl-[acyl-carrier protein] => 3-oxo-cis-dodec-5-enoyl-[acyl-carrier protein] + Acyl carrier protein + CO2  (cytosol)
   Genes: fabF or GCWU000321_RS03530

49. 3-oxoacyl-[acyl-carrier-protein] reductase (n-C12:1), EC 1.1.1.100
   3-oxo-cis-dodec-5-enoyl-[acyl-carrier protein] + H+ + NADPH => (R)-3-hydroxy-cis-dodec-5-enoyl-[acyl-carrier protein] + NADP+  (cytosol)
   Genes: fabG

50. 3-hydroxyacyl-[acyl-carrier-protein] dehydratase (n-C12:1), EC 4.2.1.61
   (R)-3-hydroxy-cis-dodec-5-enoyl-[acyl-carrier protein] => H2O + Trans-3-cis-5-dodecenoyl-[acyl-carrier protein]  (cytosol)
   Genes: fabZ

51. Enoyl-[acyl-carrier-protein] reductase (NADH) (n-C12:1), EC 1.3.1.9
   H+ + NADH + Trans-3-cis-5-dodecenoyl-[acyl-carrier protein] => Cis-dodec-5-enoyl-[acyl-carrier protein] (n-C12:1) + NAD+  (cytosol)
   Genes: GCWU000321_RS02265

52. 3-oxoacyl-[acyl-carrier-protein] synthase (n-C14:1), EC 2.3.1.41
   Cis-dodec-5-enoyl-[acyl-carrier protein] (n-C12:1) + H+ + Malonyl-[acyl-carrier protein] => 3-oxo-cis-myristol-7-eoyl-[acyl-carrier protein] + Acyl carrier protein + CO2  (cytosol)
   Genes: fabF or GCWU000321_RS03530

53. 3-oxoacyl-[acyl-carrier-protein] reductase (n-C14:1), EC 1.1.1.100
   3-oxo-cis-myristol-7-eoyl-[acyl-carrier protein] + H+ + NADPH => (R)-3-hydroxy-cis-myristol-7-eoyl-[acyl-carrier protein] + NADP+  (cytosol)
   Genes: fabG

54. 3-hydroxyacyl-[acyl-carrier-protein] dehydratase (n-C14:1), EC 4.2.1.61
   (R)-3-hydroxy-cis-myristol-7-eoyl-[acyl-carrier protein] => H2O + Trans-3-cis-7-myristoleoyl-[acyl-carrier protein]  (cytosol)
   Genes: fabZ

55. Enoyl-[acyl-carrier-protein] reductase (NADH) (n-C14:1), EC 1.3.1.9
   H+ + NADH + Trans-3-cis-7-myristoleoyl-[acyl-carrier protein] => NAD+ + Cis-tetradec-7-enoyl-[acyl-carrier protein] (n-C14:1)  (cytosol)
   Genes: GCWU000321_RS02265

56. D-alanine-D-alanine ligase (reversible), EC 6.3.2.4
   2 D-Alanine + ATP <=> ADP + D-Alanyl-D-alanine + H+ + Phosphate  (cytosol)
   Genes: GCWU000321_RS00375

57. UDP-N-acetylmuramoyl-L-alanyl-D-glutamyl-meso-2,6-diaminopimeloyl-D-alanyl-D-alanine synthetase, EC 6.3.2.10
   D-Alanyl-D-alanine + ATP + UDP-N-acetylmuramoyl-L-alanyl-D-gamma-glutamyl-meso-2,6-diaminopimelate => ADP + H+ + Phosphate + UDP-N-acetylmuramoyl-L-alanyl-D-glutamyl-meso-2,6-diaminopimeloyl-D-alanyl-D-alanine  (cytosol)
   Genes: GCWU000321_RS00350

58. Phospho-N-acetylmuramoyl-pentapeptide-transferase (meso-2,6-diaminopimelate), EC 2.7.8.13
   Undecaprenyl phosphate + UDP-N-acetylmuramoyl-L-alanyl-D-glutamyl-meso-2,6-diaminopimeloyl-D-alanyl-D-alanine => Undecaprenyl-diphospho-N-acetylmuramoyl-L-alanyl-D-glutamyl-meso-2,6-diaminopimeloyl-D-alanyl-D-alanine + UMP  (cytosol)
   Genes: mraY

59. UDP-N-acetylglucosamine-N-acetylmuramyl-(pentapeptide)pyrophosphoryl-undecaprenol N-acetylglucosamine transferase, EC 2.4.1.227
   UDP-N-acetyl-D-glucosamine + Undecaprenyl-diphospho-N-acetylmuramoyl-L-alanyl-D-glutamyl-meso-2,6-diaminopimeloyl-D-alanyl-D-alanine => H+ + Undecaprenyl-diphospho-N-acetylmuramoyl-(N-acetylglucosamine)-L-ala-D-glu-meso-2,6-diaminopimeloyl-D-ala-D-ala + UDP  (cytosol)
   Genes: murG or GCWU000321_RS03395

60. Fatty-acid-CoA thioesterase (tetradecanoate), EC 3.1.2.2
   H2O + Tetradecanoyl-CoA (n-C14:0CoA) => CoA + H+ + Tetradecanoate (n-C14:0)  (cytosol)

61. Fatty-acid-CoA thioesterase (hexadecanoate), EC 3.1.2.22
   H2O + Palmitoyl-CoA (n-C16:0CoA) => CoA + H+ + Hexadecanoate (n-C16:0)  (cytosol)

62. Fatty-acid-CoA thioesterase (octadecenoate)
   H2O + Octadecenoyl-CoA (n-C18:1CoA) => CoA + H+ + Octadecenoate (n-C18:1)  (cytosol)

63. Fatty-acid-CoA ligase (dodecanoate transport via vectoral Co-A coupling)
   ATP [cytosol] + CoA [cytosol] + Dodecanoate (n-C12:0) [periplasm] + H+ [periplasm] => AMP [cytosol] + Dodecanoyl-CoA (n-C12:0CoA) [cytosol] + H+ [cytosol] + Diphosphate [cytosol]

64. Fatty-acid-CoA ligase (tetradecenoate transport via vectoral Co-A coupling)
   ATP [cytosol] + CoA [cytosol] + H+ [periplasm] + Tetradecenoate (n-C14:1) [periplasm] => AMP [cytosol] + H+ [cytosol] + Diphosphate [cytosol] + Tetradecenoyl-CoA (n-C14:1CoA) [cytosol]

65. Fatty-acid-CoA thioesterase (tetradecenoate)
   H2O + Tetradecenoyl-CoA (n-C14:1CoA) => CoA + H+ + Tetradecenoate (n-C14:1)  (cytosol)

66. Fatty-acid-CoA ligase (hexadecenoate transport via vectoral Co-A coupling)
   ATP [cytosol] + CoA [cytosol] + H+ [periplasm] + Hexadecenoate (n-C16:1) [periplasm] => AMP [cytosol] + H+ [cytosol] + Hexadecenoyl-CoA (n-C16:1CoA) [cytosol] + Diphosphate [cytosol]

67. Fatty-acid-CoA thioesterase (hexadecenoate)
   H2O + Hexadecenoyl-CoA (n-C16:1CoA) => CoA + H+ + Hexadecenoate (n-C16:1)  (cytosol)

68. Glucosamine-1-phosphate N-acetyltransferase, EC 2.3.1.157
   Acetyl-CoA + D-Glucosamine 1-phosphate => N-Acetyl-D-glucosamine 1-phosphate + CoA + H+  (cytosol)
   Genes: glmU

69. UDP-N-acetylglucosamine diphosphorylase, EC 2.7.7.23
   N-Acetyl-D-glucosamine 1-phosphate + H+ + UTP => Diphosphate + UDP-N-acetyl-D-glucosamine  (cytosol)
   Genes: glmU

70. UDP-N-acetylglucosamine 1-carboxyvinyltransferase, EC 2.5.1.7
   Phosphoenolpyruvate + UDP-N-acetyl-D-glucosamine => Phosphate + UDP-N-acetyl-3-O-(1-carboxyvinyl)-D-glucosamine  (cytosol)
   Genes: murA

71. UDP-N-acetylenolpyruvoylglucosamine reductase, EC 1.3.1.98
   H+ + NADPH + UDP-N-acetyl-3-O-(1-carboxyvinyl)-D-glucosamine => NADP+ + UDP-N-acetylmuramate  (cytosol)
   Genes: murB or murB

72. UDP-N-acetylmuramoyl-L-alanine synthetase, EC 6.3.2.8
   L-Alanine + ATP + UDP-N-acetylmuramate => ADP + H+ + Phosphate + UDP-N-acetylmuramoyl-L-alanine  (cytosol)
   Genes: murC

73. UDP-N-acetylmuramoyl-L-alanyl-D-glutamate synthetase, EC 6.3.2.9
   ATP + D-Glutamate + UDP-N-acetylmuramoyl-L-alanine => ADP + H+ + Phosphate + UDP-N-acetylmuramoyl-L-alanyl-D-glutamate  (cytosol)
   Genes: murD

74. UDP-N-acetylmuramoyl-L-alanyl-D-glutamyl-meso-2,6-diaminopimelate synthetase, EC 6.3.2.13
   Meso-2,6-Diaminoheptanedioate + ATP + UDP-N-acetylmuramoyl-L-alanyl-D-glutamate => ADP + H+ + Phosphate + UDP-N-acetylmuramoyl-L-alanyl-D-gamma-glutamyl-meso-2,6-diaminopimelate  (cytosol)
   Genes: GCWU000321_RS00345

75. UTP-glucose-1-phosphate uridylyltransferase (irreversible), EC 2.7.7.9
   D-Glucose 1-phosphate + H+ + UTP => Diphosphate + UDPglucose  (cytosol)
   Genes: galU

76. UDPglucose 6-dehydrogenase, EC 1.1.1.22
   H2O + 2 NAD+ + UDPglucose => 3 H+ + 2 NADH + UDP-D-glucuronate  (cytosol)

77. GDP-mannose phyrophosphatase, EC 3.6.1.21
   GDP-D-mannose + H2O => GMP + 2 H+ + D-Mannose 1-phosphate  (cytosol)

78. Glutamine-fructose-6-phosphate transaminase, EC 2.6.1.16
   D-Fructose 6-phosphate + L-Glutamine => D-Glucosamine 6-phosphate + L-Glutamate  (cytosol)
   Genes: glmS

79. Phosphoglucosamine mutase, EC 5.4.2.10
   D-Glucosamine 1-phosphate <=> D-Glucosamine 6-phosphate  (cytosol)
   Genes: glmM

80. Glutamate racemase, EC 5.1.1.3
   D-Glutamate <=> L-Glutamate  (cytosol)
   Genes: GCWU000321_RS02910

81. Murein D,D-carboxypeptidase (murein5p3p) (periplasm), EC 3.4.16.4
   H2O + Two linked disacharide pentapeptide and tripeptide murein units (uncrosslinked, middle of chain) => D-Alanine + Two linked disacharide tetrapeptide and tripeptide murein units (uncrosslinked, middle of chain)  (extracellular space)
   Genes: GCWU000321_RS02820

82. Murein polymerizing transglycosylase
   2 Undecaprenyl-diphospho-N-acetylmuramoyl-(N-acetylglucosamine)-L-ala-D-glu-meso-2,6-diaminopimeloyl-D-ala-D-ala => 2 H+ + Two linked disacharide pentapeptide murein units (uncrosslinked, middle of chain) + 2 Undecaprenyl diphosphate  (extracellular space)
   Genes: GCWU000321_RS05405

83. Murein crosslinking transpeptidase 1A:(A2pm->D-ala) (periplasm)
   Two linked disacharide pentapeptide murein units (uncrosslinked, middle of chain) => D-Alanine + Two disacharide linked murein units, pentapeptide crosslinked tetrapeptide (A2pm->D-ala) (middle of chain)  (extracellular space)
   Genes: GCWU000321_RS05405

84. Murein D,D-carboxypeptidase (murein5px4p) (periplasm), EC 3.4.16.4
   H2O + Two disacharide linked murein units, pentapeptide crosslinked tetrapeptide (A2pm->D-ala) (middle of chain) => D-Alanine + Two disacharide linked murein units, tetrapeptide corsslinked tetrapeptide (A2pm->D-ala) (middle of chain)  (extracellular space)
   Genes: GCWU000321_RS02820

85. Murein crosslinking transpeptidase 1B:(A2pm->A2pm) (periplasm)
   Two linked disacharide pentapeptide murein units (uncrosslinked, middle of chain) => D-Alanyl-D-alanine + Two disacharide linked murein units, pentapeptide corsslinked tripeptide (A2pm->A2pm) (middle of chain)  (extracellular space)
   Genes: GCWU000321_RS05405

86. Murein D,D-carboxypeptidase (murein5p5p) (periplasm), EC 3.4.16.4
   H2O + Two linked disacharide pentapeptide murein units (uncrosslinked, middle of chain) => D-Alanine + Two linked disacharide pentapeptide and tetrapeptide murein units (uncrosslinked, middle of chain)  (extracellular space)
   Genes: GCWU000321_RS02820

87. Murein D,D-carboxypeptidase (murein5p4p) (periplasm), EC 3.4.16.4
   H2O + Two linked disacharide pentapeptide and tetrapeptide murein units (uncrosslinked, middle of chain) => D-Alanine + Two linked disacharide tetrapeptide murein units (uncrosslinked, middle of chain)  (extracellular space)
   Genes: GCWU000321_RS02820

88. Murein polymerizing transglycosylase 2 (three linked units)
   Two linked disacharide pentapeptide murein units (uncrosslinked, middle of chain) + Undecaprenyl-diphospho-N-acetylmuramoyl-(N-acetylglucosamine)-L-ala-D-glu-meso-2,6-diaminopimeloyl-D-ala-D-ala => H+ + Three linked disacharide pentapeptide murein units (uncrosslinked, middle of chain) + Undecaprenyl diphosphate  (extracellular space)
   Genes: GCWU000321_RS05405

89. Murein crosslinking transpeptidase 1A:(A2pm->D-ala) (periplasm)
   Three linked disacharide pentapeptide murein units (uncrosslinked, middle of chain) => 2 D-Alanine + Three disacharide linked murein units (pentapeptide crosslinked tetrapeptide (A2pm->D-ala) tetrapeptide corsslinked tetrapeptide (A2pm->D-ala)) (middle of chain)  (extracellular space)
   Genes: GCWU000321_RS05405

90. Murein D,D-carboxypeptidase (murein5px4px4p) (periplasm), EC 3.4.16.4
   H2O + Three disacharide linked murein units (pentapeptide crosslinked tetrapeptide (A2pm->D-ala) tetrapeptide corsslinked tetrapeptide (A2pm->D-ala)) (middle of chain) => D-Alanine + Three disacharide linked murein units (tetrapeptide crosslinked tetrapeptide (A2pm->D-ala) & tetrapeptide corsslinked tetrapeptide (A2pm->D-ala)) (middle of chain)  (extracellular space)
   Genes: GCWU000321_RS02820

91. Undecaprenyl-diphosphatase
   H2O + Undecaprenyl diphosphate => H+ + Phosphate + Undecaprenyl phosphate  (cytosol)
   Genes: GCWU000321_RS05145 or GCWU000321_RS00220

92. Undecaprenyl phosphate 4-amino-4-deoxy L-arabinose synthase
   Undecaprenyl phosphate + Uridine 5''-diphospho-{beta}-4-deoxy-4-amino-L-arabinose => Undecaprenyl phosphate-4-amino-4-deoxy-L-arabinose + UDP  (cytosol)
   Genes: GCWU000321_RS08410